Glucosinolate biosynthesis in Veillonella infantium
Subsystem of 1911679.3 (emmamglass/ProbioticsAndWomensHealth), a genome-scale metabolic model of Veillonella infantium. It holds 6 reactions and 1 gene.
The model file names no subsystems; reactions are grouped by the subsystem or pathway that their identifiers have in BiGG, VMH, KEGG or MetaCyc, so a group may be only a fragment of its pathway.
Gene identifiers with a prefix, such as vat:B7L28_00740, appear to be sequence matches in KEGG and can belong to other species.

1. 2-(2'-methylthio)ethylmalate hydroxymutase (rxn13975_c), EC 5.4.4.-
   2-(2'-Methylthio)ethylmalate <=> 3-(2'-Methylthio)ethylmalate  (cytosol)
   Genes: vat:B7L28_00740

2. 2-(3'-methylthio)heptylmalate hydroxymutase (rxn14156_c), EC 5.4.4.-
   2-(7'-Methylthio)heptylmalate <=> 3-(7'-Methylthio)heptylmalate  (cytosol)
   Genes: vat:B7L28_00740

3. 2-(3'-methylthio)butylmalate hydroxymutase (rxn14059_c), EC 5.4.4.-
   2-(4'-Methylthio)butylmalate <=> 3-(4'-Methylthio)butylmalate  (cytosol)
   Genes: vat:B7L28_00740

4. 2-(3'-methylthio)pentylmalate hydroxymutase (rxn14278_c), EC 5.4.4.-
   2-(5'-Methylthio)pentylmalate <=> 3-(5'-Methylthio)pentylmalate  (cytosol)
   Genes: vat:B7L28_00740

5. 2-(3'-methylthio)hexylmalate hydroxymutase (rxn13995_c), EC 5.4.4.-
   2-(6'-Methylthio)hexylmalate <=> 3-(6'-Methylthio)hexylmalate  (cytosol)
   Genes: vat:B7L28_00740

6. 2-(3'-methylthio)propylmalate hydroxymutase (rxn14248_c), EC 5.4.4.-
   2-(3'-Methylthio)propylmalate <=> 3-(3'-Methylthio)propylmalate  (cytosol)
   Genes: vat:B7L28_00740